bh_ungapfilled_model (hariszaf/metabolic_toy_model): Porphyrin and chlorophyll metabolism
Organism: an organism or community that the file does not name
43 reactions and 38 genes.
The model file names no subsystems; reactions are grouped by the subsystem or pathway that their identifiers have in BiGG, VMH, KEGG or MetaCyc, so a group may be only a fragment of its pathway.

- 4 H+ + UroporphyrinogenI => 4 CO2 + CoproporphyrinogenI in the cytosol. Uroporphyrinogen I carboxy-lyase (EC 4.1.1.37), encoded by fig.6666666.990220.peg.3240.
- 2 5-Aminolevulinate => 2 H2O + H+ + Porphobilinogen in the cytosol. 5-aminolevulinate hydro-lyase (adding 5-aminolevulinate and cyclizing; porphobilinogen-forming) (EC 4.2.1.24), encoded by fig.6666666.990220.peg.300.
- H2O + 4 Porphobilinogen => 4 NH3 + Hydroxymethylbilane in the cytosol. porphobilinogen:(4-[2-carboxyethyl]-3-[carboxymethyl]pyrrol-2-yl)methyltransferase (hydrolysing) (EC 2.5.1.61, 4.3.1.8), encoded by fig.6666666.990220.peg.3300.
- Hydroxymethylbilane <=> H2O + UroporphyrinogenIII in the cytosol. Hydroxymethylbilane hydro-lyase(cyclizing) (EC 4.2.1.75), encoded by fig.6666666.990220.peg.3301.
- 4 H+ + UroporphyrinogenIII => 4 CO2 + CoproporphyrinogenIII in the cytosol. Uroporphyrinogen-III carboxy-lyase (EC 4.1.1.37), encoded by fig.6666666.990220.peg.3240.
- 2 S-Adenosyl-L-methionine + CoproporphyrinogenIII => 2 CO2 + 2 L-Methionine + ProtoporphyrinogenIX + 2 5'-Deoxyadenosine in the cytosol. coproporphyrinogen-III:S-adenosyl-L-methionine oxidoreductase(decarboxylating) (EC 1.3.98.3, 1.3.99.22), encoded by fig.6666666.990220.peg.65.
- O2 + 2 H+ + CoproporphyrinogenIII => 2 H2O + 2 CO2 + ProtoporphyrinogenIX in the cytosol. Coproporphyrinogen:oxygen oxidoreductase(decarboxylating) (EC 1.3.3.3), encoded by fig.6666666.990220.peg.2789.
- NAD + Precorrin 2 <=> NADH + 2 H+ + Sirohydrochlorin in the cytosol. S-Adenosyl-L-methionine:uroporphyrin-III C-methyltransferase (EC 1.3.1.76), encoded by fig.6666666.990220.peg.3848.
- Co2+ + Sirohydrochlorin <=> 2 H+ + Cobalt-precorrin 2 in the cytosol. sirohydrochlorin cobalt-lyase (EC 4.99.1.3), encoded by fig.6666666.990220.peg.4508.
- S-Adenosyl-L-methionine + Cobalt-precorrin 2 <=> S-Adenosyl-homocysteine + H+ + Cobalt-factor III in the cytosol. S-adenosyl-L-methionine:cobalt-factor-II C20-methyltransferase (EC 2.1.1.151), encoded by fig.6666666.990220.peg.4507.
- S-Adenosyl-L-methionine + Cobalt-precorrin 4 <=> S-Adenosyl-homocysteine + H+ + Cobalt-precorrin 5 in the cytosol. cobalt-precorrin-4 methyltransferase (EC 2.1.1.133), encoded by fig.6666666.990220.peg.4512.
- S-Adenosyl-L-methionine + Cobalt-precorrin 5B <=> S-Adenosyl-homocysteine + H+ + Cobalt-precorrin 6 in the cytosol. S-adenosyl-L-methionine:cobalt-precorrin-5B (C1)-methyltransferase (EC 2.1.1.195), encoded by fig.6666666.990220.peg.4515.
- S-Adenosyl-L-methionine + Cobalt-precorrin 3 <=> S-Adenosyl-homocysteine + Cobalt-precorrin 4 in the cytosol. precorrin-3B C17-methyltransferase (EC 2.1.1.131), encoded by fig.6666666.990220.peg.4510.
- S-Adenosyl-L-methionine + Cobalt-precorrin 6B <=> S-Adenosyl-homocysteine + H+ + Cobalt-precorrin 7 in the cytosol. rxn07588 (EC 2.1.1.-, 2.1.1.132), encoded by fig.6666666.990220.peg.4513.
- S-Adenosyl-L-methionine + Cobalt-precorrin 7 <=> S-Adenosyl-homocysteine + H+ + Cobalt-precorrin 8 in the cytosol. S-adenosyl-L-methionine:cobalt-precorrin-7 C5-methyltransferase (EC 2.1.1.289), encoded by fig.6666666.990220.peg.4514.
- 2 H+ + Cobalt-precorrin 8 <=> Cobyrinate in the cytosol. precorrin-8X methylmutase (EC 5.4.1.2, 5.4.99.60), encoded by fig.6666666.990220.peg.4516.
- 2 H2O + 2 ATP + 2 L-Glutamine + Cobyrinate => 2 ADP + 2 Phosphate + 2 L-Glutamate + 2 H+ + Cob(II)yrinate diamide in the cytosol. cobyrinate:L-glutamine amido-ligase (ADP-forming) (EC 6.3.5.11), encoded by fig.6666666.990220.peg.4518.
- ATP + L-Glutamate + tRNA-Glu => PPi + AMP + H+ + L-Glutamyl-tRNA-Glu in the cytosol. L-Glutamate:tRNA(Glu) ligase (AMP-forming) (EC 6.1.1.17, 6.1.1.24), encoded by fig.6666666.990220.peg.2823.
- NADPH + H+ + L-Glutamyl-tRNA-Glu <=> NADP + L-Glutamate1-semialdehyde + tRNA-Glu in the cytosol. L-glutamate-semialdehyde: NADP+ oxidoreductase(L-glutamyl-tRNA(Glu)-forming) (EC 1.2.1.70), encoded by fig.6666666.990220.peg.4389.
- 5-Aminolevulinate <=> L-Glutamate1-semialdehyde in the cytosol. (S)-4-Amino-5-oxopentanoate 4,5-aminomutase (EC 5.4.3.8), encoded by fig.6666666.990220.peg.2489.
- FMNH2 + 2 Cob(II)yrinate diamide <=> FMN + 3 H+ + 2 Cob(I)yrinate diamide in the cytosol. cob(II)yrinic acid-a,c-diamide:FMN oxidoreductase (EC 1.16.8.1), encoded by fig.6666666.990220.peg.444.
- ATP + H+ + Cob(I)yrinate diamide => Triphosphate + Adenosyl cobyrinate diamide in the cytosol. ATP:cob(I)yrinic acid-a,c-diamide Cobeta-adenosyltransferase (EC 2.5.1.17), encoded by fig.6666666.990220.peg.4332 or fig.6666666.990220.peg.4203 or fig.6666666.990220.peg.4533.
- 4 H2O + 4 ATP + 4 L-Glutamine + Adenosyl cobyrinate diamide => 4 ADP + 4 Phosphate + 4 L-Glutamate + 4 H+ + Adenosylcobyric acid in the cytosol. adenosylcobyric acid synthase (glutamine-hydrolysing) (EC 6.3.5.10), encoded by fig.6666666.990220.peg.4502.
- ATP + (R)-1-Aminopropan-2-yl phosphate + Adenosylcobyric acid => ADP + Phosphate + H+ + Adenosyl cobinamide phosphate in the cytosol. adenosylcobyric acid:(R)-1-aminopropan-2-yl phosphate ligase (EC 6.3.1.10), encoded by fig.6666666.990220.peg.4517.
- GTP + Adenosyl cobinamide phosphate => PPi + H+ + Adenosylcobinamide-GDP in the cytosol. Adenosyl cobinamide phosphate guanyltransferase (EC 2.7.7.62), encoded by fig.6666666.990220.peg.4501.
- alpha-Ribazole + Adenosylcobinamide-GDP <=> H+ + GMP + Calomide in the cytosol. Adenosylcobalamin 5'-phosphate synthase (EC 2.7.8.26), encoded by fig.6666666.990220.peg.4500.
- ATP + 1-Aminopropan-2-ol + Adenosylcobyric acid => ADP + Phosphate + H+ + Adenosyl cobinamide in the cytosol. adenosylcobyric acid:(R)-1-aminopropan-2-ol ligase (ADP-forming) (EC 6.3.1.10), encoded by fig.6666666.990220.peg.4517.
- ATP + Adenosyl cobinamide => ADP + H+ + Adenosyl cobinamide phosphate in the cytosol. Adenosyl cobinamide kinase (EC 2.7.1.156), encoded by fig.6666666.990220.peg.556 or fig.6666666.990220.peg.4501.
- GTP + Adenosyl cobinamide => GDP + H+ + Adenosyl cobinamide phosphate in the cytosol. rxn04413 (EC 2.7.1.156), encoded by fig.6666666.990220.peg.556 or fig.6666666.990220.peg.4501.
- S-Adenosyl-L-methionine + Cobalt-precorrin 7 => CO2 + S-Adenosyl-homocysteine + Cobalt-precorrin 8 in the cytosol. S-adenosyl-L-methionine:precorrin-7 C15-methyltransferase (C-12-decarboxylating) (EC 2.1.1.196), encoded by fig.6666666.990220.peg.4514.
- NADPH + H+ + Cobalt-precorrin 6 <=> NADP + Cobalt-precorrin 6B in the cytosol. precorrin-6A reductase (EC 1.3.1.54), encoded by fig.6666666.990220.peg.4509.
- H2O + Cobalt-precorrin 5 <=> Acetaldehyde + Cobalt-precorrin 5B in the cytosol. cobalt-precorrin 5A acylhydrolase (EC 3.7.1.12), encoded by fig.6666666.990220.peg.4511.
- 2 H+ + Siroheme <=> Sirohydrochlorin + Fe2+ in the cytosol. S-Adenosyl-L-methionine:uroporphyrin-III C-methyltransferase (EC 4.99.1.4), encoded by fig.6666666.990220.peg.3848.
- O2 + 4 H+ + 4 Fe2+ => 2 H2O + 4 fe3 in the cytosol. Fe(II):oxygen oxidoreductase (EC 1.16.3.1), encoded by fig.6666666.990220.peg.320.
- Protoporphyrin + Fe2+ <=> Heme [c] [c0] + 2 H+ in the cytosol. protoheme ferro-lyase (protoporphyrin-forming) (EC 4.99.1.1), encoded by fig.6666666.990220.peg.3985.
- H2O + Heme [c] [c0] + Farnesyldiphosphate => PPi + H+ + hemeO in the cytosol. protoheme IX farnesyltransferase (EC 2.5.1.-), encoded by fig.6666666.990220.peg.3931.
- NAD + H+ + 2 Cbl [c] [c0] <=> NADH + 2 Vitamin B12r in the cytosol. cob(I)alamin:NAD+ oxidoreductase (EC 1.16.1.4), encoded by fig.6666666.990220.peg.4536.
- ATP + H+ + Cobinamide => Triphosphate + Adenosyl cobinamide in the cytosol. ATP:cobinamide Cobeta-adenosyltransferase (EC 2.5.1.17), encoded by fig.6666666.990220.peg.4203 or fig.6666666.990220.peg.4533 or fig.6666666.990220.peg.4203 or fig.6666666.990220.peg.4332.
- ATP + Cbl [c] [c0] => Calomide + Triphosphate in the cytosol. ATP:cob(I)alamin Co-beta-adenosyltransferase (EC 2.5.1.17), encoded by fig.6666666.990220.peg.4332 or fig.6666666.990220.peg.4203 or fig.6666666.990220.peg.4533.
- ATP + L-Threonine => ADP + H+ + L-Threonine phosphate in the cytosol. ATP:L-threonine O-phosphotransferase (EC 2.7.1.-, 2.7.1.177), encoded by fig.6666666.990220.peg.4541.
- H+ + L-Threonine phosphate => CO2 + (R)-1-Aminopropan-2-yl phosphate in the cytosol. L-threonine-O-3-phosphate carboxy-lyase (EC 4.1.1.81), encoded by fig.6666666.990220.peg.1380.
- Nicotinate ribonucleotide + Dimethylbenzimidazole <=> H+ + Niacin + alpha-Ribazole 5'-phosphate in the cytosol. Nicotinate-nucleotide:dimethylbenzimidazole phospho-D-ribosyltransferase (EC 2.4.2.21), encoded by fig.6666666.990220.peg.4499.
- H2O + alpha-Ribazole 5'-phosphate => Phosphate + alpha-Ribazole in the cytosol. alpha-ribazole 5-phosphate phosphatase (EC 3.1.3.73), encoded by fig.6666666.990220.peg.1381.

Genes: fig.6666666.990220.peg.3240, fig.6666666.990220.peg.4512, fig.6666666.990220.peg.4517, fig.6666666.990220.peg.3300, fig.6666666.990220.peg.3301, fig.6666666.990220.peg.4332, fig.6666666.990220.peg.4203, fig.6666666.990220.peg.4533, fig.6666666.990220.peg.2823, fig.6666666.990220.peg.3931, fig.6666666.990220.peg.300, fig.6666666.990220.peg.3848, fig.6666666.990220.peg.1380, fig.6666666.990220.peg.556, fig.6666666.990220.peg.4501, fig.6666666.990220.peg.2489, fig.6666666.990220.peg.4502, fig.6666666.990220.peg.4516, fig.6666666.990220.peg.65, fig.6666666.990220.peg.4536, fig.6666666.990220.peg.4511, fig.6666666.990220.peg.4508, fig.6666666.990220.peg.444, fig.6666666.990220.peg.4515, fig.6666666.990220.peg.1381, fig.6666666.990220.peg.2789, fig.6666666.990220.peg.4500, fig.6666666.990220.peg.4518, fig.6666666.990220.peg.320, fig.6666666.990220.peg.4541, fig.6666666.990220.peg.4499, fig.6666666.990220.peg.4510, fig.6666666.990220.peg.4514, fig.6666666.990220.peg.4389, fig.6666666.990220.peg.4513, fig.6666666.990220.peg.3985, fig.6666666.990220.peg.4509, fig.6666666.990220.peg.4507